One subsystem of Lactobacillus casei strain W14 (Tjmoutinho/Lactobacillus), a genome-scale metabolic model of Lacticaseibacillus casei: 7 reactions and 8 genes.
The model file names no subsystems; reactions are grouped by the subsystem or pathway that their identifiers have in BiGG, VMH, KEGG or MetaCyc, so a group may be only a fragment of its pathway.

- ATP + Thiamin ⇌ AMP + TPP + H+ in the cytosol. ATP:thiamine diphosphotransferase (EC 2.7.6.2), encoded by 1582__SBML_DOTVSBML_DOT__peg_._907.
- ATP + H+ + Thiamine phosphate ⇌ ADP + TPP in the cytosol. ATP:thiamin-phosphate phosphotransferase (EC 2.7.4.16), encoded by 1582__SBML_DOTVSBML_DOT__peg_._999.
- H2O + Thiamin → H+ + Toxopyrimidine + 4-Methyl-5--2-hydroxyethyl-thiazole in the cytosol. Thiamin hydrolase (EC 3.5.99.2), encoded by 1582__SBML_DOTVSBML_DOT__peg_._1907 or 1582__SBML_DOTVSBML_DOT__peg_._2284.
- ATP + Toxopyrimidine ⇌ ADP + H+ + 4-Amino-5-phosphomethyl-2-methylpyrimidine in the cytosol. ATP:4-amino-5-hydroxymethyl-2-methylpyrimidine 5-phosphotransferase (EC 2.7.1.49), encoded by 1582__SBML_DOTVSBML_DOT__peg_._1321 or 1582__SBML_DOTVSBML_DOT__peg_._1911.
- ATP + H+ + 4-Amino-5-phosphomethyl-2-methylpyrimidine ⇌ ADP + 4-Amino-2-methyl-5-diphosphomethylpyrimidine in the cytosol. ATP:4-amino-2-methyl-5-phosphomethylpyrimidine phosphotransferase (EC 2.7.4.7), encoded by 1582__SBML_DOTVSBML_DOT__peg_._1321 or 1582__SBML_DOTVSBML_DOT__peg_._1911.
- 4-Methyl-5--2-phosphoethyl-thiazole + 4-Amino-2-methyl-5-diphosphomethylpyrimidine ⇌ PPi + Thiamine phosphate in the cytosol. 2-methyl-4-amino-5-hydroxymethylpyrimidine-diphosphate:4-methyl-5-(2-phosphoethyl)-thiazole 2-methyl-4-aminopyridine-5-methenyltransferase (EC 2.5.1.3), encoded by 1582__SBML_DOTVSBML_DOT__peg_._1910.
- ATP + 4-Methyl-5--2-hydroxyethyl-thiazole ⇌ ADP + H+ + 4-Methyl-5--2-phosphoethyl-thiazole in the cytosol. ATP:4-methyl-5-(2-hydroxyethyl)-thiazole 2-phosphotransferase (EC 2.7.1.50), encoded by 1582__SBML_DOTVSBML_DOT__peg_._1909.

Genes: 1582__SBML_DOTVSBML_DOT__peg_._1910, 1582__SBML_DOTVSBML_DOT__peg_._1321, 1582__SBML_DOTVSBML_DOT__peg_._1911, 1582__SBML_DOTVSBML_DOT__peg_._907, 1582__SBML_DOTVSBML_DOT__peg_._1907, 1582__SBML_DOTVSBML_DOT__peg_._2284, 1582__SBML_DOTVSBML_DOT__peg_._1909, 1582__SBML_DOTVSBML_DOT__peg_._999

Subsystem: Thiamine metabolism